filtered-Reactions.tbl (DriesClose/Validation-PaRMMoSaHN): 4-amino-2-methyl-5-diphosphomethylpyrimidine biosynthesis II
Organism: an organism or community that the file does not name
4 reactions and 2 genes.

1. ATP:pyridoxal 5'-phosphotransferase (rxn00124_c0), EC 2.7.1.35
   ATP + Pyridoxal => H+ + ADP + Pyridoxal phosphate  (cytosol)
   Genes: MAHDIM_02825

2. ATP:pyridoxine 5'-phosphotransferase (rxn01396_c0), EC 2.7.1.35
   ATP + Pyridoxol => H+ + ADP + Pyridoxine phosphate  (cytosol)
   Genes: MAHDIM_02825

3. ATP:pyridoxal 5'-phosphotransferase (rxn01807_c0), EC 2.7.1.35
   ATP + PM => H+ + ADP + Pyridoxamine phosphate  (cytosol)
   Genes: MAHDIM_02825

4. ATP:4-amino-2-methyl-5-phosphomethylpyrimidine phosphotransferase (rxn03108_c0), EC 2.7.4.7
   H+ + ATP + 4-Amino-5-phosphomethyl-2-methylpyrimidine <=> ADP + 4-Amino-2-methyl-5-diphosphomethylpyrimidine  (cytosol)
   Genes: MAHDIM_07210

Genes: MAHDIM_02825, MAHDIM_07210